Cardiolipin Biosynthesis CL(i-12:0/i-15:0/a-15:0/a-15:0) (SMP0052070, PW052978)

Organism: Homo sapiens
Category: Disease

Summary:
Cardiolipin (CL) is an important component of the inner mitochondrial membrane where it constitutes about 20% of the total lipid composition. It is essential for the optimal function of numerous enzymes that are involved in mitochondrial energy metabolism. (Wikipedia) Cardiolipin biosynthesis occurs mainly in the mitochondria, but there also exists an alternative synthesis route for CDP-diacylglycerol that takes place in the endoplasmic reticulum. This second route may supplement this pathway. All membrane-localized enzymes are coloured dark green in the image. First, dihydroxyacetone phosphate (or glycerone phosphate) from glycolysis is used by the cytosolic enzyme glycerol-3-phosphate dehydrogenase [NAD(+)] to synthesize sn-glycerol 3-phosphate. Second, the mitochondrial outer membrane enzyme glycerol-3-phosphate acyltransferase esterifies an acyl-group to the sn-1 position of sn-glycerol 3-phosphate to form 1-acyl-sn-glycerol 3-phosphate (lysophosphatidic acid or LPA). Third, the enzyme 1-acyl-sn-glycerol-3-phosphate acyltransferase converts LPA into phosphatidic acid (PA or 1,2-diacyl-sn-glycerol 3-phosphate) by esterifying an acyl-group to the sn-2 position of the glycerol backbone. PA is then transferred to the inner mitochondrial membrane to continue cardiolipin synthesis. Fourth, magnesium-dependent phosphatidate cytidylyltransferase catalyzes the conversion of PA into CDP-diacylglycerol. Fifth, CDP-diacylglycerol--glycerol-3-phosphate 3-phosphatidyltransferase synthesizes phosphatidylglycerophosphate (PGP). Sixth, phosphatidylglycerophosphatase and protein-tyrosine phosphatase dephosphorylates PGP to form phosphatidylglycerol (PG). Last, cardiolipin synthase catalyzes the synthesis of cardiolipin by transferring a phosphatidyl group from a second CDP-diacylglycerol to PG. It requires a divalent metal cation cofactor. Newly synthesized cardiolipins undergo remodeling, a process carried out by the enzyme tafazzin. A mutated tafazzin gene disrupts this post-synthetic remodeling and causes Barth syndrome (BTHS), an X-linked human disease (PMID: 16973164). BTHS patients seem to lack acyl specificity and consequently, many potential cardiolipin species can exist (PMID: 16226238).

Reactions:
1. NADH + Dihydroxyacetone phosphate + Hydrogen Ion => NAD + Glycerol 3-phosphate; catalysed by Glycerol-3-phosphate dehydrogenase [NAD(+)], cytoplasmic (GPD1)
2. Isododecanoyl-CoA + Glycerol 3-phosphate => Coenzyme A + LPA(i-12:0/0:0); catalysed by Glycerol-3-phosphate acyltransferase 1, mitochondrial (GPAM)
3. LPA(i-12:0/0:0) + Isopentadecanoyl-CoA => Coenzyme A + PA(i-12:0/i-15:0); catalysed by 1-acyl-sn-glycerol-3-phosphate acyltransferase epsilon (AGPAT5)
4. Cytidine triphosphate + PA(i-12:0/i-15:0) => Pyrophosphate + CDP-DG(i-12:0/i-15:0); catalysed by Phosphatidate cytidylyltransferase 2 (CDS2); EC 2.7.7.41
5. Glycerol 3-phosphate + CDP-DG(i-12:0/i-15:0) => PGP(i-12:0/i-15:0) + Cytidine monophosphate; catalysed by CDP-diacylglycerol--glycerol-3-phosphate 3-phosphatidyltransferase, mitochondrial (PGS1); EC 2.7.8.5
6. PGP(i-12:0/i-15:0) + Water => PG(i-12:0/i-15:0) + Phosphate; catalysed by Phosphatidylglycerophosphatase and protein-tyrosine phosphatase 1 (PTPMT1)
7. PG(i-12:0/i-15:0) + CDP-DG(a-15:0/a-15:0) => Cytidine monophosphate + CL(i-12:0/i-15:0/a-15:0/a-15:0); catalysed by Cardiolipin synthase (CRLS1)

Linked pathways:
Glycolysis via Dihydroxyacetone phosphate

Proteins:
Phosphatidate cytidylyltransferase 2 (CDS2, O95674); Cardiolipin synthase (CRLS1, Q9UJA2); CDP-diacylglycerol--glycerol-3-phosphate 3-phosphatidyltransferase, mitochondrial (PGS1, Q32NB8); Glycerol-3-phosphate acyltransferase 1, mitochondrial (GPAM, Q9HCL2); Glycerol-3-phosphate dehydrogenase [NAD(+)], cytoplasmic (GPD1, P21695); Phosphatidylglycerophosphatase and protein-tyrosine phosphatase 1 (PTPMT1, Q8WUK0); 1-acyl-sn-glycerol-3-phosphate acyltransferase epsilon (AGPAT5, Q9NUQ2)

Metabolites:
CDP-DG(a-15:0/a-15:0); CDP-DG(i-12:0/i-15:0); CL(i-12:0/i-15:0/a-15:0/a-15:0); Coenzyme A; Cytidine monophosphate; Cytidine triphosphate; Dihydroxyacetone phosphate; Glycerol 3-phosphate; Hydrogen Ion; Isododecanoyl-CoA; Isopentadecanoyl-CoA; LPA(i-12:0/0:0); NAD; NADH; PA(i-12:0/i-15:0); PG(i-12:0/i-15:0); PGP(i-12:0/i-15:0); Phosphate; Pyrophosphate; Water

References:
PMID 16678169, PMID 21173190, PMID 22409430, PMID 18238778, PMID 16460752, PMID 24549054, PMID 7772607, PMID 14702039, PMID 17974005